Phenylalanine metabolism in Lacticaseibacillus rhamnosus
Subsystem of Lactobacillus rhamnosus strain 4B15 (Tjmoutinho/Lactobacillus), a genome-scale metabolic model of Lacticaseibacillus rhamnosus. It holds 3 reactions and 6 genes.
The model file names no subsystems; reactions are grouped by the subsystem or pathway that their identifiers have in BiGG, VMH, KEGG or MetaCyc, so a group may be only a fragment of its pathway.

- H2O + H+ + 2-Phenylacetamide <-> NH3 + PACT in the cytosol. 2-phenylacetamide amidohydrolase (EC 3.5.1.4), encoded by 47715_._288_._peg_._1492.
- NAD + CoA + Acetaldehyde <-> NADH + Acetyl-CoA + H+ in the cytosol. acetaldehyde:NAD+ oxidoreductase (CoA-acetylating) (EC 1.2.1.10), encoded by 47715_._288_._peg_._654.
- 2-Oxoglutarate + L-Phenylalanine <-> L-Glutamate + Phenylpyruvate in the cytosol. L-Phenylalanine:2-oxoglutarate aminotransferase (EC 2.6.1.1, 2.6.1.5, 2.6.1.57), encoded by (47715_._288_._peg_._2285 or 47715_._288_._peg_._591) or (47715_._288_._peg_._3046 or 47715_._288_._peg_._3057).